L-glutamate degradation II in Enterobacter hormaechei
Subsystem of Enterobacter-Hormaechei (paromita98/RECONSTRUCTION-OF-GENOME-SCALE-METABOLIC-MODEL), a genome-scale metabolic model of Enterobacter hormaechei. It holds 8 reactions and 6 genes.

1. L-Aspartate:2-oxoglutarate aminotransferase, EC 2.6.1.1
   2-Oxoglutarate + L-Aspartate <-> L-Glutamate + Oxaloacetate  (cytosol)
   Genes: NZ_CP035385_1_1581564_1580377 or NZ_CP035385_1_326841_328031
   KEGG R00355; MetaNetX MNXR96079

2. L-Phenylalanine:2-oxoglutarate aminotransferase, EC 2.6.1.57
   2-Oxoglutarate + L-Phenylalanine <-> L-Glutamate + Phenylpyruvate  (cytosol)
   Genes: NZ_CP035385_1_1581564_1580377 or NZ_CP035385_1_326841_328031
   MetaNetX MNXR102631

3. L-Tyrosine:2-oxoglutarate aminotransferase, EC 2.6.1.57
   2-Oxoglutarate + L-Tyrosine <-> L-Glutamate + p-hydroxyphenylpyruvate  (cytosol)
   Genes: NZ_CP035385_1_1581564_1580377 or NZ_CP035385_1_326841_328031
   KEGG R00734; MetaNetX MNXR105000

4. L-Cysteine:2-oxoglutarate aminotransferase, EC 2.6.1.3
   2-Oxoglutarate + L-Cysteine <-> L-Glutamate + Mercaptopyruvate  (cytosol)
   Genes: NZ_CP035385_1_1581564_1580377 or NZ_CP035385_1_326841_328031
   KEGG R00895, R00896; MetaNetX MNXR96990

5. L-Cysteate:2-oxoglutarate aminotransferase, EC 2.6.1.1
   2-Oxoglutarate + L-Cysteate <-> L-Glutamate + 3-Sulfopyruvate  (cytosol)
   Genes: NZ_CP035385_1_1581564_1580377 or NZ_CP035385_1_326841_328031
   KEGG R02433; MetaNetX MNXR95161

6. 3-Sulfino-L-alanine:2-oxoglutarate aminotransferase, EC 2.6.1.1
   2-Oxoglutarate + 3-Sulfinoalanine <-> L-Glutamate + 3-Sulfinopyruvate  (cytosol)
   Genes: NZ_CP035385_1_1581564_1580377 or NZ_CP035385_1_326841_328031
   KEGG R02619; MetaNetX MNXR107620

7. L-erythro-4-Hydroxyglutamate:2-oxoglutarate aminotransferase, EC 2.6.1.1
   2-Oxoglutarate + (2S,4R)-2-amino-4-hydroxypentanedioate <-> L-Glutamate + (2R)-2-hydroxy-4-oxopentanedioate  (cytosol)
   Genes: NZ_CP035385_1_1581564_1580377 or NZ_CP035385_1_326841_328031 or NZ_CP035385_1_4185673_4184906 or NZ_CP035385_1_587005_586262

8. L-Aspartate ammonia-lyase, EC 4.3.1.1
   L-Aspartate -> NH3 + Fumarate  (cytosol)
   Genes: NZ_CP035385_1_2108826_2110217 or NZ_CP035385_1_397660_396227
   KEGG R00490; MetaNetX MNXR96099